iRJ1321_auto (svooss/iSO1949_N_oceanica-GEM): Nucleotide metabolism: Pyrimidine metabolism
Organism: an organism or community that the file does not name
46 reactions and 103 genes.

reaction | equation | compartment | EC | gene rule | PMID
pseudouridylate synthase | H2O + pseudouridine 5-phosphate ⇌ Ribose 5-phosphate + Uracil | cytoplasm | 4.2.1.70 | Naga_100091g13 or Naga_100028g51 | -
uridine phosphorylase | Ribose 1-phosphate + Uracil ⇌ Orthophosphate + Uridine | cytoplasm | 2.4.2.3 | Naga_100017g81 | -
dATP:uridine 5'-phosphotransferase | 2-Deoxyadenosine 5-triphosphate + Uridine → H+ + Uridylic acid + 2-Deoxyadenosine 5-diphosphate | cytoplasm | - | Naga_100014g22 or Naga_100070g7 or Naga_100082g17 or Naga_100116g10 or Naga_100157g10 | -
ump/cmp kinase | Adenosine 5-triphosphate + Uridylic acid ⇌ Adenosine 5-diphosphate + Uridine 5-diphosphate | cytoplasm | 2.7.4.14 | Naga_102459g1 | -
ump/cmp kinase | Adenosine 5-triphosphate + Deoxycytidylic acid ⇌ Adenosine 5-diphosphate + 2-Deoxycytidine diphosphate | cytoplasm | 2.7.4.14 | Naga_102459g1 | -
dTMP kinase | Adenosine 5-triphosphate + dTMP ⇌ Adenosine 5-diphosphate + Deoxythymidine 5-diphosphate | cytoplasm | 2.7.4.9 | Naga_100065g12 | -
nucleoside-diphosphate kinase | Adenosine 5-triphosphate + 2-Deoxyuridine 5-diphosphate ⇌ Adenosine 5-diphosphate + 2-Deoxyuridine 5-triphosphate | cytoplasm | 2.7.4.6 | Naga_100011g25 or Naga_100195g7 or Naga_100273g9 or Naga_100001g189 or Naga_100007g91 | -
dutp diphosphatase | H2O + 2-Deoxyuridine 5-triphosphate → H+ + Diphosphate + Deoxyuridylic acid | cytoplasm | 3.6.1.23 | Naga_100350g4 or Naga_100003g149 or Naga_100051g15 or Naga_100008g78 | -
2'-Deoxyuridine 5'-monophosphate phosphohydrolase | H2O + Deoxyuridylic acid → Orthophosphate + Deoxyuridine | cytoplasm | 3.1.3.5 | Naga_100005g82 or Naga_100029g5 or Naga_100090g12 or Naga_100007g55 | -
dcmp deaminase | Ammonia + Deoxyuridylic acid ⇌ H2O + Deoxycytidylic acid | cytoplasm | 3.5.4.12 | Naga_100083g2 | -
2'-Deoxycytidine 5'-monophosphate phosphohydrolase | H2O + Deoxycytidylic acid → Orthophosphate + Deoxycytidine | cytoplasm | 3.1.3.5 | - | -
Deoxycytidine aminohydrolase | H2O + Deoxycytidine → Ammonia + Deoxyuridine | cytoplasm | 3.5.4.5 | Naga_100033g42 or Naga_100108g12 | -
nucleoside-diphosphate kinase | Adenosine 5-triphosphate + Deoxythymidine 5-diphosphate → Adenosine 5-diphosphate + Deoxythymidine triphosphate | cytoplasm | 2.7.4.6 | Naga_100011g25 or Naga_100195g7 or Naga_100273g9 or Naga_100001g189 or Naga_100007g91 | -
dTTP nucleotidohydrolase | H2O + Deoxythymidine triphosphate → H+ + Orthophosphate + Deoxythymidine 5-diphosphate | cytoplasm | - | Naga_100007g55 | -
dTTP:cytidine 5'-phosphotransferase | Deoxythymidine triphosphate + Cytidine → H+ + Cytidine-5-monophosphate + Deoxythymidine 5-diphosphate | cytoplasm | - | Naga_100014g22 or Naga_100070g7 or Naga_100082g17 or Naga_100116g10 or Naga_100157g10 | -
GTP:cytidine 5'-phosphotransferase | H+ + Guanosine 5-diphosphate + Cytidine-5-monophosphate ⇌ Guanosine 5-triphosphate + Cytidine | cytoplasm | 2.7.1.48 | Naga_100082g17 or Naga_100116g10 | -
dATP:cytidine 5'-phosphotransferase | Cytidine + 2-Deoxyadenosine 5-triphosphate → H+ + Cytidine-5-monophosphate + 2-Deoxyadenosine 5-diphosphate | cytoplasm | - | Naga_100014g22 or Naga_100070g7 or Naga_100082g17 or Naga_100116g10 or Naga_100157g10 | -
cytidine deaminase | H2O + Cytidine → Ammonia + Uridine | cytoplasm | 3.5.4.5 | Naga_100033g42 or Naga_100108g12 | -
dTTP:uridine 5'-phosphotransferase | Deoxythymidine triphosphate + Uridine → H+ + Uridylic acid + Deoxythymidine 5-diphosphate | cytoplasm | - | Naga_100014g22 or Naga_100070g7 or Naga_100082g17 or Naga_100116g10 or Naga_100157g10 | -
uridine kinase | Adenosine 5-triphosphate + Uridine → H+ + Adenosine 5-diphosphate + Uridylic acid | cytoplasm | 2.7.1.48 | Naga_100082g17 | -
uridine kinase | Guanosine 5-triphosphate + Uridine → H+ + Guanosine 5-diphosphate + Uridylic acid | cytoplasm | 2.7.1.48 | Naga_100082g17 | -
nucleoside-diphosphate kinase | Adenosine 5-triphosphate + 2-Deoxycytidine diphosphate → Adenosine 5-diphosphate + Deoxycytidine 5-triphosphate | cytoplasm | 2.7.4.6 | Naga_100011g25 or Naga_100195g7 or Naga_100273g9 or Naga_100001g189 or Naga_100007g91 | -
2'-deoxyuridine 5'-diphosphate:oxidized-thioredoxin 2'-oxidoreductase | Uridine 5-diphosphate + Reduced thioredoxin → H2O + Oxidized thioredoxin + 2-Deoxyuridine 5-diphosphate | cytoplasm | 1.17.4.1 | Naga_100108g10 or Naga_100060g30 or Naga_100410g1 or Naga_100034g6 or Naga_100133g14 | -
thioredoxin-disulfide reductase | H+ + Reduced nicotinamide adenine dinucleotide phosphate + Oxidized thioredoxin → NADP+ + Reduced thioredoxin | cytoplasm | 1.8.1.9 | Naga_100147g15 or Naga_101610g2 or Naga_100010g22 or Naga_100006g91 | -
2'-deoxycytidine diphosphate:oxidized-thioredoxin 2'-oxidoreductase | Cytidine 5-diphosphate + Reduced thioredoxin → H2O + Oxidized thioredoxin + 2-Deoxycytidine diphosphate | cytoplasm | 1.17.4.1 | Naga_100108g10 or Naga_100060g30 or Naga_100410g1 or Naga_100034g6 or Naga_100133g14 | -
nucleoside-diphosphate kinase | Adenosine 5-triphosphate + Uridine 5-diphosphate → Adenosine 5-diphosphate + Uridine 5-triphosphate | cytoplasm | 2.7.4.6 | Naga_100007g91 or Naga_100001g189 or Naga_100273g9 or Naga_100195g7 or Naga_100011g25 | -
nucleoside-triphosphate phosphatase | H2O + Uridine 5-triphosphate → H+ + Orthophosphate + Uridine 5-diphosphate | cytoplasm | 3.6.1.15 | Naga_100022g37 or Naga_100028g53 or Naga_100007g113 or Naga_100007g58 or Naga_100007g119 or Naga_100131g16 or Naga_100088g11 or Naga_100285g3 or Naga_100267g9 or Naga_100004g20 or Naga_100257g3 or Naga_100393g6 or Naga_100080g2 or Naga_100046g17 or Naga_100421g4 or Naga_100045g24 or Naga_100001g48 or Naga_100121g8 or Naga_100093g15 or Naga_100078g3 or Naga_100078g15 or Naga_100054g29 or Naga_100021g63 or Naga_100901g1 or Naga_100032g35 or Naga_100148g9 or Naga_100098g23 or Naga_100068g14 or Naga_100016g45 or Naga_100427g1 or Naga_100239g8 or Naga_100117g16 or Naga_100076g9 or Naga_100055g35 or Naga_100306g1 or Naga_100246g12 or Naga_102668g1 or Naga_100082g17 or Naga_100040g42 or Naga_100030g16 or Naga_100030g17 or Naga_100057g28 or Naga_100043g32 or Naga_100011g72 or Naga_102025g1 or Naga_100231g11 or Naga_100159g2 or Naga_100065g3 or Naga_100012g28 or Naga_100300g1 or Naga_102592g1 or Naga_101345g2 or Naga_100108g2 or Naga_100081g9 or Naga_100156g15 or Naga_100413g2 or Naga_100011g76 or Naga_100099g7 or Naga_100007g1 | -
ctp synthase (glutamine hydrolysing) | H2O + Adenosine 5-triphosphate + L-Glutamine + Uridine 5-triphosphate → L-Glutamate + 2 H+ + Adenosine 5-diphosphate + Orthophosphate + Cytidine 5-triphosphate | cytoplasm | 6.3.4.2 | Naga_101630g2 or Naga_100858g1 or Naga_100015g60 or Naga_100129g16 | -
nucleoside-triphosphate phosphatase | H2O + Cytidine 5-triphosphate → H+ + Orthophosphate + Cytidine 5-diphosphate | cytoplasm | 3.6.1.15 | Naga_100022g37 or Naga_100028g53 or Naga_100007g113 or Naga_100007g58 or Naga_100007g119 or Naga_100131g16 or Naga_100088g11 or Naga_100285g3 or Naga_100267g9 or Naga_100004g20 or Naga_100257g3 or Naga_100393g6 or Naga_100080g2 or Naga_100046g17 or Naga_100421g4 or Naga_100045g24 or Naga_100001g48 or Naga_100121g8 or Naga_100093g15 or Naga_100078g3 or Naga_100078g15 or Naga_100054g29 or Naga_100021g63 or Naga_100901g1 or Naga_100032g35 or Naga_100148g9 or Naga_100098g23 or Naga_100068g14 or Naga_100016g45 or Naga_100427g1 or Naga_100239g8 or Naga_100117g16 or Naga_100076g9 or Naga_100055g35 or Naga_100306g1 or Naga_100246g12 or Naga_102668g1 or Naga_100082g17 or Naga_100040g42 or Naga_100030g16 or Naga_100030g17 or Naga_100057g28 or Naga_100043g32 or Naga_100011g72 or Naga_102025g1 or Naga_100231g11 or Naga_100159g2 or Naga_100065g3 or Naga_100012g28 or Naga_100300g1 or Naga_102592g1 or Naga_101345g2 or Naga_100108g2 or Naga_100081g9 or Naga_100156g15 or Naga_100413g2 or Naga_100011g76 or Naga_100099g7 or Naga_100007g1 | -
nucleoside-diphosphate kinase | Adenosine 5-triphosphate + Cytidine 5-diphosphate → Adenosine 5-diphosphate + Cytidine 5-triphosphate | cytoplasm | 2.7.4.6 | Naga_100007g91 or Naga_100001g189 or Naga_100273g9 or Naga_100195g7 or Naga_100011g25 | -
uracil phosphoribosyltransferase | 5-Phospho-alpha-D-ribose 1-diphosphate + Uracil → Diphosphate + Uridylic acid | cytoplasm | 2.4.2.9 | Naga_100070g7 or Naga_100116g10 | -
nucleoside-diphosphate kinase | Adenosine 5-triphosphate + 2-Deoxyuridine 5-diphosphate ⇌ Adenosine 5-diphosphate + 2-Deoxyuridine 5-triphosphate | mitochondrion | 2.7.4.6 | Naga_100011g25 or Naga_100195g7 or Naga_100273g9 or Naga_100001g189 or Naga_100007g91 | -
nucleoside-diphosphate kinase | Adenosine 5-triphosphate + Cytidine 5-diphosphate → Adenosine 5-diphosphate + Cytidine 5-triphosphate | mitochondrion | 2.7.4.6 | Naga_100007g91 or Naga_100001g189 or Naga_100273g9 or Naga_100195g7 or Naga_100011g25 | -
nucleoside-triphosphate phosphatase | H2O + Adenosine 5-triphosphate → H+ + Adenosine 5-diphosphate + Orthophosphate | cytoplasm | 3.6.1.15 | Naga_100022g37 or Naga_100028g53 or Naga_100007g113 or Naga_100007g58 or Naga_100007g119 or Naga_100131g16 or Naga_100088g11 or Naga_100285g3 or Naga_100267g9 or Naga_100004g20 or Naga_100257g3 or Naga_100393g6 or Naga_100080g2 or Naga_100046g17 or Naga_100421g4 or Naga_100045g24 or Naga_100001g48 or Naga_100121g8 or Naga_100093g15 or Naga_100078g3 or Naga_100078g15 or Naga_100054g29 or Naga_100021g63 or Naga_100901g1 or Naga_100032g35 or Naga_100148g9 or Naga_100098g23 or Naga_100068g14 or Naga_100016g45 or Naga_100427g1 or Naga_100239g8 or Naga_100117g16 or Naga_100076g9 or Naga_100055g35 or Naga_100306g1 or Naga_100246g12 or Naga_102668g1 or Naga_100082g17 or Naga_100040g42 or Naga_100030g16 or Naga_100030g17 or Naga_100057g28 or Naga_100043g32 or Naga_100011g72 or Naga_102025g1 or Naga_100231g11 or Naga_100159g2 or Naga_100065g3 or Naga_100012g28 or Naga_100300g1 or Naga_102592g1 or Naga_101345g2 or Naga_100108g2 or Naga_100081g9 or Naga_100156g15 or Naga_100413g2 or Naga_100011g76 or Naga_100099g7 or Naga_100007g1 | -
carbamoyl-phosphate synthase (glutamine-hydrolysing) | H2O + 2 Adenosine 5-triphosphate + L-Glutamine + Bicarbonate → L-Glutamate + 2 H+ + 2 Adenosine 5-diphosphate + Orthophosphate + Carbamoyl phosphate | cytoplasm | 6.3.5.5 | Naga_100008g37 or Naga_100020g58 | -
aspartate carbamoyltransferase | L-Aspartate + Carbamoyl phosphate → H+ + Orthophosphate + N-Carbamoyl-L-aspartate | cytoplasm | 2.1.3.2 | Naga_100020g58 or Naga_100042g26 | -
cytosine deaminase | H2O + Cytosine → Ammonia + Uracil | cytoplasm | 3.5.4.1 | Naga_100108g12 | -
dihydroorotate dehydrogenase (fumarate) | Fumarate + (S)-Dihydroorotate → Succinate + Orotate | cytoplasm | 1.3.98.1 | Naga_100144g11 | -
orotate phosphoribosyltransferase | 5-Phospho-alpha-D-ribose 1-diphosphate + Orotate ⇌ Diphosphate + Orotidine 5-phosphate | cytoplasm | 2.4.2.10 | Naga_100046g33 | -
orotidine-5'-phosphate decarboxylase | H+ + Orotidine 5-phosphate → CO2 + Uridylic acid | cytoplasm | 4.1.1.23 | Naga_100046g33 | -
nucleoside-diphosphate kinase | Adenosine 5-triphosphate + 2-Deoxycytidine diphosphate → Adenosine 5-diphosphate + Deoxycytidine 5-triphosphate | mitochondrion | 2.7.4.6 | Naga_100011g25 or Naga_100195g7 or Naga_100273g9 or Naga_100001g189 or Naga_100007g91 | -
nucleoside-diphosphate kinase | Adenosine 5-triphosphate + Deoxythymidine 5-diphosphate → Adenosine 5-diphosphate + Deoxythymidine triphosphate | mitochondrion | 2.7.4.6 | Naga_100011g25 or Naga_100195g7 or Naga_100273g9 or Naga_100001g189 or Naga_100007g91 | -
nucleoside-diphosphate kinase | Adenosine 5-triphosphate + Uridine 5-diphosphate → Adenosine 5-diphosphate + Uridine 5-triphosphate | mitochondrion | 2.7.4.6 | Naga_100007g91 or Naga_100001g189 or Naga_100273g9 or Naga_100195g7 or Naga_100011g25 | -
thioredoxin-disulfide reductase | H+ + Reduced nicotinamide adenine dinucleotide phosphate + Oxidized thioredoxin → NADP+ + Reduced thioredoxin | chloroplast | 1.8.1.9 | Naga_100147g15 or Naga_101610g2 or Naga_100010g22 or Naga_100006g91 | -
aspartate carbamoyltransferase | L-Aspartate + Carbamoyl phosphate → Orthophosphate + H+ + N-Carbamoyl-L-aspartate | mitochondrion | 2.1.3.2 | Naga_100020g58 or Naga_100042g26 | -
dihydroorotase | H+ + N-Carbamoyl-L-aspartate ⇌ H2O + (S)-Dihydroorotate | mitochondrion | 3.5.2.3 | Naga_100067g8 or Naga_100020g58 | -

Genes: Naga_100005g82, Naga_100029g5, Naga_100090g12, Naga_100007g55, Naga_100082g17, Naga_100116g10, Naga_100091g13, Naga_100028g51, Naga_100017g81, Naga_100067g8, Naga_100020g58, Naga_100046g33, Naga_100083g2, Naga_102459g1, Naga_100065g12, Naga_100011g25, Naga_100195g7, Naga_100273g9, Naga_100001g189, Naga_100007g91, Naga_100014g22, Naga_100070g7, Naga_100157g10, Naga_100022g37, Naga_100028g53, Naga_100007g113, Naga_100007g58, Naga_100007g119, Naga_100131g16, Naga_100088g11, Naga_100285g3, Naga_100267g9, Naga_100004g20, Naga_100257g3, Naga_100393g6, Naga_100080g2, Naga_100046g17, Naga_100421g4, Naga_100045g24, Naga_100001g48, Naga_100121g8, Naga_100093g15, Naga_100078g3, Naga_100078g15, Naga_100054g29, Naga_100021g63, Naga_100901g1, Naga_100032g35, Naga_100148g9, Naga_100098g23, Naga_100068g14, Naga_100016g45, Naga_100427g1, Naga_100239g8, Naga_100117g16, Naga_100076g9, Naga_100055g35, Naga_100306g1, Naga_100246g12, Naga_102668g1, Naga_100040g42, Naga_100030g16, Naga_100030g17, Naga_100057g28, Naga_100043g32, Naga_100011g72, Naga_102025g1, Naga_100231g11, Naga_100159g2, Naga_100065g3, Naga_100012g28, Naga_100300g1, Naga_102592g1, Naga_101345g2, Naga_100108g2, Naga_100081g9, Naga_100156g15, Naga_100413g2, Naga_100011g76, Naga_100099g7, Naga_100007g1, Naga_100350g4, Naga_100003g149, Naga_100051g15, Naga_100008g78, Naga_100008g37, Naga_101630g2, Naga_100858g1, Naga_100015g60, Naga_100129g16, Naga_100033g42, Naga_100108g12, Naga_100108g10, Naga_100060g30, Naga_100410g1, Naga_100034g6, Naga_100133g14, Naga_100144g11, Naga_100147g15, Naga_101610g2, Naga_100010g22, Naga_100006g91, Naga_100042g26